bin26.mdl (vicru93/Community-scale-metabolic-modelling-in-AD): Transport, Outer Membrane Porin
Organism: an organism or community that the file does not name
4 reactions.
The model file names no subsystems; reactions are grouped by the subsystem or pathway that their identifiers have in BiGG, VMH, KEGG or MetaCyc, so a group may be only a fragment of its pathway.

1. CO2 transporter via diffusion (rxn05467_c0)
   CO2 [extracellular space] ⇌ CO2 [cytosol]

2. ethanol transport via diffusion (extracellular to periplasm) (rxn08428_c0)
   Ethanol [cytosol] ⇌ Ethanol [extracellular space]

3. sulfite transport via diffusion (extracellular to periplasm) (rxn09260_c0)
   Sulfite [cytosol] ⇌ Sulfite [extracellular space]

4. thiosulfate transport via diffusion (extracellular to periplasm) (rxn09330_c0)
   H2S2O3 [cytosol] ⇌ H2S2O3 [extracellular space]